One subsystem of AGORA2 Bacillus thuringiensis serovar pulsiensis BGSC 4CC1, a genome-scale metabolic model of Bacillus thuringiensis serovar pulsiensis BGSC 4CC1, version 2.01: 22 reactions and 20 genes.

1. succinate dehyrdogenase, EC 1.3.99.1
   FADH2 + Ubiquinone-8 ⇌ FAD + Ubiquinol-8  (cytosol)
   Genes: (BTHUR0012_RS21900 and BTHUR0012_RS21895) or BTHUR0012_RS21890

2. 3-Carboxy-1-hydroxypropyl-ThPP:lipoamide, EC 1.2.4.2
   3-Carboxy-1-hydroxypropyl-ThPP + lipoamide ⇌ S-Succinyldihydrolipoamide + Thiamine diphosphate  (cytosol)
   Genes: 527028.3.2216_12.peg or 527028.3.2217_11.peg

3. 2-oxoglutarate dehydrogenase, EC 1.2.4.2
   2-Oxoglutarate + H+ + Thiamine diphosphate → 3-Carboxy-1-hydroxypropyl-ThPP + CO2  (cytosol)
   Genes: 527028.3.2216_12.peg or 527028.3.2217_11.peg

4. Aconitase, EC 4.2.1.3
   Citrate ⇌ Isocitrate  (cytosol)

5. aconitase (half-reaction B, Isocitrate hydro-lyase), EC 4.2.1.3
   cis-Aconitate + H2O ⇌ Isocitrate  (cytosol)
   Genes: BTHUR0012_RS17475 and BTHUR0012_RS17475

6. Isocitrate Dehydrogenase (NADP), EC 1.1.1.42
   Isocitrate + NADP+ → 2-Oxoglutarate + CO2 + NADPH  (cytosol)
   Genes: 527028.3.5897_7.peg

7. Isocitrate lyase, EC 4.1.3.1
   Isocitrate → glyoxylate + Succinate  (cytosol)
   Genes: 527028.3.2090_41.peg

8. succinate dehydrogenase, EC 1.3.5.2
   FAD + Succinate ⇌ FADH2 + Fumarate  (cytosol)

9. fumarate reductase, EC 1.3.99.1
   Fumarate + Ubiquinol-8 → Ubiquinone-8 + Succinate  (cytosol)

10. succinate dehydrogenase (irreversible), EC 1.3.5.2
   Ubiquinone-8 + Succinate → Fumarate + Ubiquinol-8  (cytosol)
   Genes: 527028.3.5738_32.peg or 527028.3.5739_27.peg or 527028.3.5740_28.peg

11. Fumarase, EC 4.2.1.2
   Fumarate + H2O ⇌ L-malate  (cytosol)
   Genes: 527028.3.2820_36.peg or 527028.3.768_34.peg

12. (S)-Malate:FAD oxidoreductase, irreversible
   FAD + L-malate → FADH2 + Oxaloacetate  (cytosol)
   Genes: BTHUR0012_RS14280

13. citrate synthase, EC 2.3.3.1, 2.3.3.16, 2.3.3.3
   Acetyl-CoA + H2O + Oxaloacetate → Citrate + CoA + H+  (cytosol)

14. aconitase (half-reaction A, Citrate hydro-lyase), EC 4.2.1.3
   Citrate ⇌ cis-Aconitate + H2O  (cytosol)
   Genes: BTHUR0012_RS17475 and BTHUR0012_RS17475

15. Citrate Lyase, EC 4.1.3.6
   Citrate → Acetate + Oxaloacetate  (cytosol)

16. Malate Dehydrogenase, EC 1.1.1.299, 1.1.1.37
   L-malate + NAD+ ⇌ H+ + NADH + Oxaloacetate  (cytosol)
   Genes: 527028.3.5898_38.peg

17. Oxaloacetate synthase, reversible, EC 2.3.3.1, 2.3.3.3, 4.1.3.7
   Citrate + CoA + H+ ⇌ Acetyl-CoA + H2O + Oxaloacetate  (cytosol)
   Genes: 527028.3.5896.peg

18. phosphoenolpyruvate carboxykinase, EC 4.1.1.49
   ATP + Oxaloacetate → ADP + CO2 + Phosphoenolpyruvate  (cytosol)
   Genes: BTHUR0012_RS23805

19. malic enzyme (NAD), EC 1.1.1.38
   L-malate + NAD+ → CO2 + NADH + Pyruvate  (cytosol)
   Genes: BTHUR0012_RS08630

20. succinate dehydrogenase (irreversible) (menaquinone8)
   Menaquinone 8 + Succinate → Fumarate + Menaquinol 8  (cytosol)
   Genes: 527028.3.5738_32.peg or 527028.3.5739_27.peg or 527028.3.5740_28.peg

21. succinyl-CoA synthetase (ADP-forming), EC 6.2.1.5
   ATP + CoA + Succinate ⇌ ADP + phosphate + Succinyl-CoA  (cytosol)
   Genes: 527028.3.5247_21.peg or 527028.3.5248_20.peg

22. succinyl-CoA:enzyme N6-(dihydrolipoyl)lysine S-succinyltransferase, irreversible
   dihydrolipoamide + Succinyl-CoA → S-Succinyldihydrolipoamide + CoA  (cytosol)
   Genes: 527028.3.2216_12.peg or 527028.3.2217_11.peg

Genes: 527028.3.2216_12.peg, 527028.3.2217_11.peg, BTHUR0012_RS17475, 527028.3.2820_36.peg, 527028.3.768_34.peg, 527028.3.5897_7.peg, 527028.3.2090_41.peg, BTHUR0012_RS14280, 527028.3.5898_38.peg, BTHUR0012_RS08630, 527028.3.5896.peg, BTHUR0012_RS23805, BTHUR0012_RS21900, BTHUR0012_RS21895, BTHUR0012_RS21890, 527028.3.5738_32.peg, 527028.3.5739_27.peg, 527028.3.5740_28.peg, 527028.3.5247_21.peg, 527028.3.5248_20.peg

Subsystem: Citric acid cycle